1262756.0 (lanl/friendlyNets): molybdenum cofactor biosynthesis
Organism: Blautia sp. CAG:257
5 reactions and 6 genes.
The model file names no subsystems; reactions are grouped by the subsystem or pathway that their identifiers have in BiGG, VMH, KEGG or MetaCyc, so a group may be only a fragment of its pathway.

reaction | equation | compartment | EC | gene rule | PMID
ATP phosphohydrolase (molybdate-importing) | Molybdate [extracellular space] + H2O [cytosol] + ATP [cytosol] → Molybdate [cytosol] + ADP [cytosol] + Phosphate [cytosol] + H+ [cytosol] | several | 3.6.3.29, 3.A.1.8.- | CDA05934.1 | -
adenylyl-molybdopterin:molybdate molybdate transferase (AMP-forming) | 5'-O-{[({[(5aR,8R,9aR)-2-amino-4-oxo-6-sulfanyl-7-sulfido-3,5,5a,8,9a,10-hexahydro-4H-pyrano[3,2-g]pteridin-8-yl]methoxy}phosphinato)oxy]phosphinato}adenosine + H+ + Molybdate → Mo-molybdopterin + H2O + AMP | cytosol | 2.10.1.1 | CDA06186.1 or CDA06796.1 | -
rxn45425_c0 | A(H2) + S-Adenosyl-L-methionine + GTP ⇌ 5'-Deoxyadenosine + an oxidized electron carrier + (8S)-3',8-cyclo-7,8-dihydroguanosine 5'-triphosphate + L-Methionine + H+ | cytosol | 4.1.99.22 | CDA04980.1 | -
rxn45996_c0 | H2O + (8S)-3',8-cyclo-7,8-dihydroguanosine 5'-triphosphate ⇌ 8-amino-2,12,12-trihydroxy-4,4a,5a,6,9,10,11,11a,12,12a-decahydro-[1,3,2]dioxaphosphinino[4',5':5,6]pyrano[3,2-g]pteridine 2-oxide + PPi | cytosol | 4.6.1.17 | CDA04979.1 | -
ATP:molybdopterin adenylyltransferase | Molybdopterin + ATP ⇌ PPi + 5'-O-{[({[(5aR,8R,9aR)-2-amino-4-oxo-6-sulfanyl-7-sulfido-3,5,5a,8,9a,10-hexahydro-4H-pyrano[3,2-g]pteridin-8-yl]methoxy}phosphinato)oxy]phosphinato}adenosine | cytosol | 2.7.7.75 | CDA04981.1 | -